AGORA2 Staphylococcus epidermidis W23144: Selenoamino acid metabolism
Organism: Staphylococcus epidermidis W23144
3 reactions and 6 genes.

1. Se-Adenosylselenohomocysteine Hydrolase (SEAHCYSHYD), EC 3.3.1.1
   H2O + Se-Adenosylselenohomocysteine → Adenosine + Selenohomocysteine  (cytosol)
   Genes: WP_002447473.1

2. Selanocystathionine Beta-Synthase (SELCYSTS), EC 4.2.1.22
   Selenohomocysteine + L-serine → H2O + Selenocystathionine  (cytosol)
   Genes: HMPREF0791_RS01285

3. selenocysteine synthase (SELCYSS), EC 2.9.1.1
   Selenophosphate + L-Seryl-tRNA(Sec) → H+ + phosphate + L-Selenocysteinyl-tRNA(Sec)  (cytosol)
   Genes: WP_002447158.1 or WP_002445968.1 or HMPREF0791_RS10685 or WP_002447722.1

Genes: WP_002447473.1, WP_002447158.1, WP_002445968.1, HMPREF0791_RS10685, WP_002447722.1, HMPREF0791_RS01285